Biotin metabolism in an organism or community that the file does not name
Subsystem of iNovo (GLBRC/iNovo), a genome-scale metabolic model of an organism or community that the file does not name. It holds 15 reactions and 17 genes.
The model file names no subsystems; reactions are grouped by the subsystem or pathway that their identifiers have in BiGG, VMH, KEGG or MetaCyc, so a group may be only a fragment of its pathway.

1. S-adenosyl-L-methionine:malonyl-[acyl-carrier protein] O-methyltransferase
   S-Adenosyl-L-methionine + Malonyl-[acp] => S-Adenosyl-L-homocysteine + Malonyl-[acp] methyl ester  (cytosol)
   Genes: unknown gene

2. malonyl-[acyl-carrier protein]-methyl-ester:malonyl-[acyl-carrier protein] C-acyltransferase
   Malonyl-[acp] methyl ester + Malonyl-[acp] => 3-Ketoglutaryl-[acp] methyl ester + Carbon dioxide + Acyl-carrier protein  (cytosol)
   Genes: Saro_1340

3. 3-hydroxyglutaryl-[acp]-methyl-ester:NADP+ oxidoreductase
   3-Ketoglutaryl-[acp] methyl ester + NADPH + H+ => 3-Hydroxyglutaryl-[acp] methyl ester + NADP+  (cytosol)
   Genes: Saro_1428 or Saro_1560 or Saro_1564 or Saro_2510 or Saro_3475 or Saro_3608 or Saro_3763 or Saro_3807

4. 3-hydroxyglutaryl-[acp]-methyl-ester hydro-lyase
   3-Hydroxyglutaryl-[acp] methyl ester => Enoylglutaryl-[acp] methyl ester + water  (cytosol)
   Genes: Saro_1379

5. glutaryl-[acp]-methyl-ester:NADP+ oxidoreductase
   Enoylglutaryl-[acp] methyl ester + NADPH + H+ => Glutaryl-[acp] methyl ester + NADP+  (cytosol)
   Genes: Saro_0051

6. glutaryl-[acp]-methyl-ester:malonyl-[acyl-carrier protein] C-acyltransferase (decarboxylating)
   Glutaryl-[acp] methyl ester + Malonyl-[acp] => 3-Ketopimeloyl-[acp] methyl ester + Carbon dioxide + Acyl-carrier protein  (cytosol)
   Genes: Saro_1340

7. 3-hydroxypimeloyl-[acp]-methyl-ester:NADP+ oxidoreductase
   3-Ketopimeloyl-[acp] methyl ester + NADPH + H+ => 3-Hydroxypimeloyl-[acp] methyl ester + NADP+  (cytosol)
   Genes: Saro_1428 or Saro_1560 or Saro_1564 or Saro_2510 or Saro_3475 or Saro_3608 or Saro_3763 or Saro_3807

8. 3-hydroxypimeloyl-[acp]-methyl-ester hydro-lyase
   3-Hydroxypimeloyl-[acp] methyl ester => Enoylpimeloyl-[acp] methyl ester + water  (cytosol)
   Genes: Saro_1379

9. pimelyl-[acyl-carrier protein]-methyl-ester:NADP+ oxidoreductase
   Enoylpimeloyl-[acp] methyl ester + NADPH + H+ => Pimeloyl-[acyl-carrier protein] methyl ester + NADP+  (cytosol)
   Genes: Saro_0051

10. pimeloyl-[acyl-carrier protein]-methyl-ester hydrolase
   Pimeloyl-[acyl-carrier protein] methyl ester + water => Pimeloyl-[acp] + Methanol  (cytosol)
   Genes: unknown gene

11. pimeloyl-[acyl-carrier protein]:L-alanine C-pimeloyltransferase (decarboxylating)
   Pimeloyl-[acp] + Alanine => 8-Amino-7-oxononanoate + Acyl-carrier protein + Carbon dioxide  (cytosol)
   Genes: Saro_0718 or Saro_3111

12. S-Adenosyl-L-methionine:8-amino-7-oxononanoate aminotransferase
   S-Adenosyl-L-methionine + 8-Amino-7-oxononanoate + H+ => S-Adenosyl-4-methylthio-2-oxobutanoate + 7,8-Diaminononanoate  (cytosol)
   Genes: Saro_1343

13. 7,8-Diaminononanoate:carbon-dioxide cyclo-ligase
   ATP + 7,8-Diaminononanoate + Carbon dioxide => ADP + Orthophosphate + Dethiobiotin  (cytosol)
   Genes: Saro_0717

14. dethiobiotin:sulfur sulfurtransferase
   Dethiobiotin + Hydrogen sulfide + 2 S-Adenosyl-L-methionine => Biotin + 2 L-Methionine + 2 5'-Deoxyadenosine  (cytosol)
   Genes: Saro_0719

15. biotinyl-5'-AMP
   ATP + Biotin => Diphosphate + Biotinyl-5'-AMP  (cytosol)
   Genes: Saro_2286

Genes: Saro_2286, Saro_0719, Saro_0717, Saro_1343, Saro_1340, Saro_1428, Saro_1560, Saro_1564, Saro_2510, Saro_3475, Saro_3608, Saro_3763, Saro_3807, Saro_1379, Saro_0051, Saro_0718, Saro_3111